Thiamine metabolism in Mus musculus
Subsystem of iMiceBrain_APOE_annotated_FINAL (BaloniLab/iMiceBrain), a genome-scale metabolic model of Mus musculus. It holds 6 reactions and 2 genes.

- Water + Thiamine Diphosphate => Proton + Orthophosphate + Thiamin Monophosphate in the mitochondrion. Thiamin pyrophosphatase, mitochondrial (EC 3.6.1.-, 3.6.1.15), no gene assigned.
- Water + Thiamin Monophosphate => Orthophosphate + Thiamin in the cytoplasm. Thiamin phosphatase (EC 3.1.3.2), no gene assigned.
- Adenosine Triphosphate + Thiamin => Proton + Adenosine Monophosphate + Thiamine Diphosphate in the cytoplasm. Thiamine diphosphokinase (EC 2.7.6.2), encoded by Tpk1.
- Water + Thiamine Diphosphate => Proton + Orthophosphate + Thiamin Monophosphate in the cytoplasm. Thiamin pyrophosphatase (EC 3.6.1.-, 3.6.1.15), no gene assigned.
- Adenosine Triphosphate + Thiamine Diphosphate => Adenosine Diphosphate + Thiamine-Triphosphate in the cytoplasm. Thiamine diphosphate kinase (EC 2.7.4.15, 2.7.6.2), no gene assigned.
- Water + Thiamine-Triphosphate => Proton + Orthophosphate + Thiamine Diphosphate in the cytoplasm. Thiamine-triphosphatase (EC 3.6.1.28), encoded by Thtpa.

Genes: Thtpa, Tpk1